Pathway: Biosynthesis of amino acids - Devosia oryziradicis
KEGG pathway doy01230
Organism: Devosia oryziradicis (Prokaryotes > Bacteria > Alphaproteobacteria > Devosia)
Derived from the reference map by orthology, which does not show that the pathway is active here.
Class: Pathway map

This map presents a modular architecture of the biosynthesis pathways of twenty amino acids, which may be viewed as consisting of the core part and its extensions. The core part is the KEGG module for conversion of three-carbon compounds from glyceraldehyde-3P to pyruvate, together with the pathways around serine and glycine. This KEGG module is the most conserved one in the KEGG MODULE database and is found in almost all the completely sequenced genomes. The extensions are the pathways containing the reaction modules RM001, RM033, RM032, and RM002 for biosynthesis of branched-chain amino acids (left) and basic amino acids (bottom), and the pathways for biosynthesis of histidine and aromatic amino acids (top right). It is interesting to note that the so-called essential amino acids that cannot be synthesized in human and other organisms generally appear in these extensions. Furthermore, the bottom extension of basic amino acids appears to be most divergent containing multiple pathways for lysine biosynthesis and multiple gene sets for arginine biosynthesis.

Valine/isoleucine biosynthesis, pyruvate => valine / 2-oxobutanoate => isoleucine (module M00019, complete in this genome)
(1) Pyruvate => (S)-2-Acetolactate. (S)-2-Acetolactate + CO2 <=> 2 Pyruvate (R00226, EC 2.2.1.6). Catalysed by acetolactate synthase I/II/III large subunit: JI749_09145; acetolactate synthase I/III small subunit: ilvN (JI749_09150).
(2) (S)-2-Acetolactate <=> 3-Hydroxy-3-methyl-2-oxobutanoic acid (R05071, EC 1.1.1.86). Catalysed by ketol-acid reductoisomerase: ilvC (JI749_09385).
(3) 3-Hydroxy-3-methyl-2-oxobutanoic acid => (R)-2,3-Dihydroxy-3-methylbutanoate. (R)-2,3-Dihydroxy-3-methylbutanoate + NADP+ <=> 3-Hydroxy-3-methyl-2-oxobutanoic acid + NADPH + H+ (R04440, EC 1.1.1.86). Catalysed by ketol-acid reductoisomerase: ilvC.
- Alternative to steps 2-3: (S)-2-Acetolactate => (R)-2,3-Dihydroxy-3-methylbutanoate. (R)-2,3-Dihydroxy-3-methylbutanoate + NADP+ <=> (S)-2-Acetolactate + NADPH + H+ (R04439, EC 1.1.1.86). Catalysed by ketol-acid reductoisomerase: ilvC.
(4) (R)-2,3-Dihydroxy-3-methylbutanoate => 3-Methyl-2-oxobutanoic acid. (R)-2,3-Dihydroxy-3-methylbutanoate <=> 3-Methyl-2-oxobutanoic acid + H2O (R04441, EC 4.2.1.9). Catalysed by dihydroxy-acid dehydratase: ilvD (JI749_04755).
(5) 3-Methyl-2-oxobutanoic acid <=> L-Valine. L-Valine + 2-Oxoglutarate <=> 3-Methyl-2-oxobutanoic acid + L-Glutamate (R01214, EC 2.6.1.42). Catalysed by branched-chain amino acid aminotransferase: JI749_07815, JI749_08370.
(6) New starting compound: 2-Oxobutanoate => (S)-2-Aceto-2-hydroxybutanoate. Pyruvate + 2-Oxobutanoate <=> (S)-2-Aceto-2-hydroxybutanoate + CO2 (R08648, EC 2.2.1.6). Catalysed by acetolactate synthase I/II/III large subunit: JI749_09145; acetolactate synthase I/III small subunit: ilvN.
(7) (S)-2-Aceto-2-hydroxybutanoate <=> (R)-3-Hydroxy-3-methyl-2-oxopentanoate (R05069, EC 1.1.1.86). Catalysed by ketol-acid reductoisomerase: ilvC.
(8) (R)-3-Hydroxy-3-methyl-2-oxopentanoate => (R)-2,3-Dihydroxy-3-methylpentanoate. (R)-2,3-Dihydroxy-3-methylpentanoate + NADP+ <=> (R)-3-Hydroxy-3-methyl-2-oxopentanoate + NADPH + H+ (R05068, EC 1.1.1.86). Catalysed by ketol-acid reductoisomerase: ilvC.
(9) (R)-2,3-Dihydroxy-3-methylpentanoate => (S)-3-Methyl-2-oxopentanoic acid. (R)-2,3-Dihydroxy-3-methylpentanoate <=> (S)-3-Methyl-2-oxopentanoic acid + H2O (R05070, EC 4.2.1.9). Catalysed by dihydroxy-acid dehydratase: ilvD.
(10) (S)-3-Methyl-2-oxopentanoic acid <=> L-Isoleucine. L-Isoleucine + 2-Oxoglutarate <=> (S)-3-Methyl-2-oxopentanoic acid + L-Glutamate (R02199, EC 2.6.1.42). Catalysed by branched-chain amino acid aminotransferase: JI749_07815, JI749_08370.

Lysine biosynthesis, succinyl-DAP pathway, aspartate => lysine (module M00016, complete in this genome)
(1) L-Aspartate => 4-Phospho-L-aspartate. ATP + L-Aspartate <=> ADP + 4-Phospho-L-aspartate (R00480, EC 2.7.2.4). Catalysed by aspartate kinase: JI749_04810.
(2) 4-Phospho-L-aspartate => L-Aspartate 4-semialdehyde. L-Aspartate 4-semialdehyde + Orthophosphate + NADP+ <=> 4-Phospho-L-aspartate + NADPH + H+ (R02291, EC 1.2.1.11). Catalysed by aspartate-semialdehyde dehydrogenase: JI749_03400.
(3) L-Aspartate 4-semialdehyde => (2S,4S)-4-Hydroxy-2,3,4,5-tetrahydrodipicolinate. L-Aspartate 4-semialdehyde + Pyruvate <=> (2S,4S)-4-Hydroxy-2,3,4,5-tetrahydrodipicolinate + H2O (R10147, EC 4.3.3.7). Catalysed by 4-hydroxy-tetrahydrodipicolinate synthase: JI749_13690, JI749_15905.
(4) (2S,4S)-4-Hydroxy-2,3,4,5-tetrahydrodipicolinate => 2,3,4,5-Tetrahydrodipicolinate. 2,3,4,5-Tetrahydrodipicolinate + NAD+ + H2O <=> (2S,4S)-4-Hydroxy-2,3,4,5-tetrahydrodipicolinate + NADH + H+ (R04198, EC 1.17.1.8). Catalysed by 4-hydroxy-tetrahydrodipicolinate reductase: JI749_02770. Alternatively: 2,3,4,5-Tetrahydrodipicolinate + NADP+ + H2O <=> (2S,4S)-4-Hydroxy-2,3,4,5-tetrahydrodipicolinate + NADPH + H+ (R04199, EC 1.17.1.8). Catalysed by 4-hydroxy-tetrahydrodipicolinate reductase: JI749_02770.
(5) 2,3,4,5-Tetrahydrodipicolinate => N-Succinyl-2-L-amino-6-oxoheptanedioate. Succinyl-CoA + 2,3,4,5-Tetrahydrodipicolinate + H2O <=> CoA + N-Succinyl-2-L-amino-6-oxoheptanedioate (R04365, EC 2.3.1.117). Catalysed by 2,3,4,5-tetrahydropyridine-2,6-dicarboxylate N-succinyltransferase: dapD (JI749_17250).
(6) N-Succinyl-2-L-amino-6-oxoheptanedioate => N-Succinyl-LL-2,6-diaminoheptanedioate. N-Succinyl-LL-2,6-diaminoheptanedioate + 2-Oxoglutarate <=> N-Succinyl-2-L-amino-6-oxoheptanedioate + L-Glutamate (R04475, EC 2.6.1.17). Catalysed by acetylornithine/N-succinyldiaminopimelate aminotransferase: JI749_17110.
(7) N-Succinyl-LL-2,6-diaminoheptanedioate => LL-2,6-Diaminoheptanedioate. N-Succinyl-LL-2,6-diaminoheptanedioate + H2O <=> Succinate + LL-2,6-Diaminoheptanedioate (R02734, EC 3.5.1.18). Catalysed by succinyl-diaminopimelate desuccinylase: dapE (JI749_17265).
(8) LL-2,6-Diaminoheptanedioate <=> meso-2,6-Diaminoheptanedioate (R02735, EC 5.1.1.7). Catalysed by diaminopimelate epimerase: JI749_03295.
(9) meso-2,6-Diaminoheptanedioate => L-Lysine. meso-2,6-Diaminoheptanedioate <=> L-Lysine + CO2 (R00451, EC 4.1.1.20). Catalysed by diaminopimelate decarboxylase: lysA (JI749_04355).

Histidine biosynthesis, PRPP => histidine (module M00026, complete in this genome)
(1) 5-Phospho-alpha-D-ribose 1-diphosphate => 1-(5-Phospho-D-ribosyl)-ATP. 1-(5-Phospho-D-ribosyl)-ATP + Diphosphate <=> ATP + 5-Phospho-alpha-D-ribose 1-diphosphate (R01071, EC 2.4.2.17). Catalysed by ATP phosphoribosyltransferase: JI749_16400; ATP phosphoribosyltransferase regulatory subunit: JI749_16405.
(2) 1-(5-Phospho-D-ribosyl)-ATP => Phosphoribosyl-AMP. 1-(5-Phospho-D-ribosyl)-ATP + H2O <=> Phosphoribosyl-AMP + Diphosphate (R04035, EC 3.6.1.31). Catalysed by phosphoribosyl-ATP pyrophosphohydrolase: JI749_02785.
(3) Phosphoribosyl-AMP => 5-(5-Phospho-D-ribosylaminoformimino)-1-(5-phosphoribosyl)-imidazole-4-carboxamide. Phosphoribosyl-AMP + H2O <=> 5-(5-Phospho-D-ribosylaminoformimino)-1-(5-phosphoribosyl)-imidazole-4-carboxamide (R04037, EC 3.5.4.19). Catalysed by phosphoribosyl-AMP cyclohydrolase: hisI (JI749_10405).
(4) 5-(5-Phospho-D-ribosylaminoformimino)-1-(5-phosphoribosyl)-imidazole-4-carboxamide <=> N-(5'-Phospho-D-1'-ribulosylformimino)-5-amino-1-(5''-phospho-D-ribosyl)-4-imidazolecarboxamide (R04640, EC 5.3.1.16). Catalysed by phosphoribosylformimino-5-aminoimidazole carboxamide ribotide isomerase: hisA (JI749_02800).
(5) N-(5'-Phospho-D-1'-ribulosylformimino)-5-amino-1-(5''-phospho-D-ribosyl)-4-imidazolecarboxamide => D-erythro-1-(Imidazol-4-yl)glycerol 3-phosphate. N-(5'-Phospho-D-1'-ribulosylformimino)-5-amino-1-(5''-phospho-D-ribosyl)-4-imidazolecarboxamide + L-Glutamine <=> D-erythro-1-(Imidazol-4-yl)glycerol 3-phosphate + 1-(5'-Phosphoribosyl)-5-amino-4-imidazolecarboxamide + L-Glutamate (R04558, EC 4.3.2.10). Catalysed by imidazole glycerol-phosphate synthase subunit HisF: hisF (JI749_02790), hisF (JI749_13330), hisF (JI749_13400); imidazole glycerol-phosphate synthase subunit HisH: hisH (JI749_02805), hisH (JI749_13325), hisH (JI749_13405).
(6) D-erythro-1-(Imidazol-4-yl)glycerol 3-phosphate => 3-(Imidazol-4-yl)-2-oxopropyl phosphate. D-erythro-1-(Imidazol-4-yl)glycerol 3-phosphate <=> 3-(Imidazol-4-yl)-2-oxopropyl phosphate + H2O (R03457, EC 4.2.1.19). Catalysed by imidazoleglycerol-phosphate dehydratase: hisB (JI749_02815).
(7) 3-(Imidazol-4-yl)-2-oxopropyl phosphate => L-Histidinol phosphate. L-Histidinol phosphate + 2-Oxoglutarate <=> 3-(Imidazol-4-yl)-2-oxopropyl phosphate + L-Glutamate (R03243, EC 2.6.1.9). Catalysed by histidinol-phosphate aminotransferase: JI749_04280, JI749_09430.
(8) L-Histidinol phosphate => L-Histidinol. L-Histidinol phosphate + H2O <=> L-Histidinol + Orthophosphate (R03013, EC 3.1.3.15). Catalysed by histidinol-phosphatase: hisN (JI749_05240).
(9) L-Histidinol => L-Histidinal. L-Histidinol + NAD+ <=> L-Histidinal + NADH + H+ (R03012, EC 1.1.1.23). Catalysed by histidinol dehydrogenase: hisD (JI749_16685).
(10) L-Histidinal => L-Histidine. L-Histidinal + H2O + NAD+ <=> L-Histidine + NADH + H+ (R01163, EC 1.1.1.23). Catalysed by histidinol dehydrogenase: hisD.

Shikimate pathway, phosphoenolpyruvate + erythrose-4P => chorismate (module M00022, complete in this genome)
(1) Phosphoenolpyruvate + D-Erythrose 4-phosphate => 2-Dehydro-3-deoxy-D-arabino-heptonate 7-phosphate. Phosphoenolpyruvate + D-Erythrose 4-phosphate + H2O <=> 2-Dehydro-3-deoxy-D-arabino-heptonate 7-phosphate + Orthophosphate (R01826, EC 2.5.1.54). Catalysed by 3-deoxy-7-phosphoheptulonate synthase: JI749_08390, JI749_14575.
(2) 2-Dehydro-3-deoxy-D-arabino-heptonate 7-phosphate => 3-Dehydroquinate. 2-Dehydro-3-deoxy-D-arabino-heptonate 7-phosphate <=> 3-Dehydroquinate + Orthophosphate (R03083, EC 4.2.3.4). Catalysed by 3-dehydroquinate synthase: JI749_04620.
(3) 3-Dehydroquinate => 3-Dehydroshikimate. 3-Dehydroquinate <=> 3-Dehydroshikimate + H2O (R03084, EC 4.2.1.10). Catalysed by 3-dehydroquinate dehydratase II: aroQ (JI749_12245).
(4) 3-Dehydroshikimate => Shikimate. Shikimate + NADP+ <=> 3-Dehydroshikimate + NADPH + H+ (R02413, EC 1.1.1.25). Catalysed by shikimate dehydrogenase: JI749_02870.
(5) Shikimate => Shikimate 3-phosphate. ATP + Shikimate <=> ADP + Shikimate 3-phosphate (R02412, EC 2.7.1.71). Catalysed by shikimate kinase: JI749_04615.
(6) Shikimate 3-phosphate => 5-O-(1-Carboxyvinyl)-3-phosphoshikimate. Phosphoenolpyruvate + Shikimate 3-phosphate <=> Orthophosphate + 5-O-(1-Carboxyvinyl)-3-phosphoshikimate (R03460, EC 2.5.1.19). Catalysed by 3-phosphoshikimate 1-carboxyvinyltransferase: JI749_01665, aroA (JI749_12125).
(7) 5-O-(1-Carboxyvinyl)-3-phosphoshikimate => Chorismate. 5-O-(1-Carboxyvinyl)-3-phosphoshikimate <=> Chorismate + Orthophosphate (R01714, EC 4.2.3.5). Catalysed by chorismate synthase: aroC (JI749_15670).

Tryptophan biosynthesis, chorismate => tryptophan (module M00023, complete in this genome)
(1) Chorismate => Anthranilate. Chorismate + Ammonia <=> Anthranilate + Pyruvate + H2O (R00985, EC 4.1.3.27). Catalysed by anthranilate synthase component I: trpE (JI749_11270); anthranilate synthase component II: JI749_11265. Alternatively: Chorismate + L-Glutamine <=> Anthranilate + Pyruvate + L-Glutamate (R00986, EC 4.1.3.27). Catalysed by anthranilate synthase component I: trpE; anthranilate synthase component II: JI749_11265.
(2) Anthranilate => N-(5-Phospho-D-ribosyl)anthranilate. N-(5-Phospho-D-ribosyl)anthranilate + Diphosphate <=> Anthranilate + 5-Phospho-alpha-D-ribose 1-diphosphate (R01073, EC 2.4.2.18). Catalysed by anthranilate phosphoribosyltransferase: trpD (JI749_11260).
(3) N-(5-Phospho-D-ribosyl)anthranilate <=> 1-(2-Carboxyphenylamino)-1-deoxy-D-ribulose 5-phosphate (R03509, EC 5.3.1.24). Catalysed by phosphoribosylanthranilate isomerase: JI749_01700.
(4) 1-(2-Carboxyphenylamino)-1-deoxy-D-ribulose 5-phosphate => Indoleglycerol phosphate. 1-(2-Carboxyphenylamino)-1-deoxy-D-ribulose 5-phosphate <=> Indoleglycerol phosphate + CO2 + H2O (R03508, EC 4.1.1.48). Catalysed by indole-3-glycerol phosphate synthase: trpC (JI749_11255).
(5) Indoleglycerol phosphate => L-Tryptophan. L-Serine + Indoleglycerol phosphate <=> L-Tryptophan + D-Glyceraldehyde 3-phosphate + H2O (R02722, EC 4.2.1.20). Catalysed by tryptophan synthase alpha chain: JI749_01710; tryptophan synthase beta chain: trpB (JI749_01705).

Glycolysis, core module involving three-carbon compounds (module M00002, complete in this genome)
(1) Glycerone phosphate <=> D-Glyceraldehyde 3-phosphate. D-Glyceraldehyde 3-phosphate <=> Glycerone phosphate (R01015, EC 5.3.1.1). Catalysed by triosephosphate isomerase (TIM): JI749_11280.
(2) D-Glyceraldehyde 3-phosphate <=> 3-Phospho-D-glyceroyl phosphate. D-Glyceraldehyde 3-phosphate + Orthophosphate + NAD+ <=> 3-Phospho-D-glyceroyl phosphate + NADH + H+ (R01061, EC 1.2.1.12). Catalysed by glyceraldehyde 3-phosphate dehydrogenase (phosphorylating): gap (JI749_06000).
(3) 3-Phospho-D-glyceroyl phosphate <=> 3-Phospho-D-glycerate. ATP + 3-Phospho-D-glycerate <=> ADP + 3-Phospho-D-glyceroyl phosphate (R01512, EC 2.7.2.3). Catalysed by phosphoglycerate kinase: JI749_05990.
(4) 3-Phospho-D-glycerate <=> 2-Phospho-D-glycerate. 2-Phospho-D-glycerate <=> 3-Phospho-D-glycerate (R01518, EC 5.4.2.11). Catalysed by 2,3-bisphosphoglycerate-dependent phosphoglycerate mutase: JI749_02765.
(5) 2-Phospho-D-glycerate <=> Phosphoenolpyruvate. 2-Phospho-D-glycerate <=> Phosphoenolpyruvate + H2O (R00658, EC 4.2.1.11). Catalysed by enolase 1/2/3: eno (JI749_11320).
(6) Phosphoenolpyruvate => Pyruvate. ATP + Pyruvate <=> ADP + Phosphoenolpyruvate (R00200, EC 2.7.1.40). Catalysed by pyruvate kinase: pyk (JI749_05490).

Ornithine biosynthesis, glutamate => ornithine (module M00028, complete in this genome)
(1) L-Glutamate => N-Acetyl-L-glutamate. Acetyl-CoA + L-Glutamate <=> CoA + N-Acetyl-L-glutamate (R00259, EC 2.3.1.1). Catalysed by glutamate N-acetyltransferase / amino-acid N-acetyltransferase: argJ (JI749_04540).
(2) N-Acetyl-L-glutamate => N-Acetyl-L-glutamate 5-phosphate. ATP + N-Acetyl-L-glutamate <=> ADP + N-Acetyl-L-glutamate 5-phosphate (R02649, EC 2.7.2.8). Catalysed by acetylglutamate kinase: argB (JI749_00505).
(3) N-Acetyl-L-glutamate 5-phosphate => N-Acetyl-L-glutamate 5-semialdehyde. N-Acetyl-L-glutamate 5-semialdehyde + Orthophosphate + NADP+ <=> N-Acetyl-L-glutamate 5-phosphate + NADPH + H+ (R03443, EC 1.2.1.38). Catalysed by N-acetyl-gamma-glutamyl-phosphate reductase: argC (JI749_03355).
(4) N-Acetyl-L-glutamate 5-semialdehyde => N-Acetylornithine. N-Acetylornithine + 2-Oxoglutarate <=> N-Acetyl-L-glutamate 5-semialdehyde + L-Glutamate (R02283, EC 2.6.1.11). Catalysed by acetylornithine/N-succinyldiaminopimelate aminotransferase: JI749_17110.
(5) N-Acetylornithine => L-Ornithine. N-Acetylornithine + L-Glutamate <=> L-Ornithine + N-Acetyl-L-glutamate (R02282, EC 2.3.1.35). Catalysed by glutamate N-acetyltransferase / amino-acid N-acetyltransferase: argJ.

Pentose phosphate pathway, non-oxidative phase, fructose-6P => ribose-5P (module M00007, complete in this genome)
(1) D-Fructose 6-phosphate + D-Glyceraldehyde 3-phosphate <=> D-Erythrose 4-phosphate + D-Xylulose 5-phosphate (R01067, EC 2.2.1.1). Catalysed by transketolase: tkt (JI749_06005).
(2) D-Erythrose 4-phosphate + D-Fructose 6-phosphate <=> Sedoheptulose 7-phosphate + D-Glyceraldehyde 3-phosphate. Sedoheptulose 7-phosphate + D-Glyceraldehyde 3-phosphate <=> D-Erythrose 4-phosphate + D-Fructose 6-phosphate (R08575, EC 2.2.1.2). Catalysed by transaldolase: fsa (JI749_16515).
(3) Sedoheptulose 7-phosphate + D-Glyceraldehyde 3-phosphate <=> D-Ribose 5-phosphate + D-Xylulose 5-phosphate (R01641, EC 2.2.1.1). Catalysed by transketolase: tkt.
(4) D-Xylulose 5-phosphate <=> D-Ribulose 5-phosphate. D-Ribulose 5-phosphate <=> D-Xylulose 5-phosphate (R01529, EC 5.1.3.1). Catalysed by ribulose-phosphate 3-epimerase: JI749_10110.
(5) D-Ribulose 5-phosphate <=> D-Ribose 5-phosphate. D-Ribose 5-phosphate <=> D-Ribulose 5-phosphate (R01056, EC 5.3.1.6). Catalysed by ribose 5-phosphate isomerase A: rpiA (JI749_14590).

Serine biosynthesis, glycerate-3P => serine (module M00020, complete in this genome)
(1) 3-Phospho-D-glycerate <=> 3-Phosphonooxypyruvate. 3-Phospho-D-glycerate + NAD+ <=> 3-Phosphonooxypyruvate + NADH + H+ (R01513, EC 1.1.1.95). Catalysed by D-3-phosphoglycerate dehydrogenase / 2-oxoglutarate reductase: JI749_06160.
(2) 3-Phosphonooxypyruvate <=> O-Phospho-L-serine. O-Phospho-L-serine + 2-Oxoglutarate <=> 3-Phosphonooxypyruvate + L-Glutamate (R04173, EC 2.6.1.52). Catalysed by phosphoserine aminotransferase: JI749_06155.
(3) O-Phospho-L-serine => L-Serine. O-Phospho-L-serine + H2O <=> L-Serine + Orthophosphate (R00582, EC 3.1.3.3). Catalysed by phosphoserine phosphatase: serB (JI749_09100).

Citrate cycle, first carbon oxidation, oxaloacetate => 2-oxoglutarate (module M00010, complete in this genome)
(1) Oxaloacetate + Acetyl-CoA => Citrate. Citrate + CoA <=> Acetyl-CoA + H2O + Oxaloacetate (R00351, EC 2.3.3.1). Catalysed by citrate synthase: gltA (JI749_11190), JI749_12025, JI749_12030.
(2) Citrate => Isocitrate. Citrate <=> cis-Aconitate + H2O (R01325, EC 4.2.1.3). Catalysed by aconitate hydratase A / 2-methylisocitrate dehydratase: acnA (JI749_03050). Then: Isocitrate <=> cis-Aconitate + H2O (R01900, EC 4.2.1.3). Catalysed by aconitate hydratase A / 2-methylisocitrate dehydratase: acnA. Alternatively: Citrate <=> Isocitrate (R01324, EC 4.2.1.3). Catalysed by aconitate hydratase A / 2-methylisocitrate dehydratase: acnA.
(3) Isocitrate => 2-Oxoglutarate. Isocitrate + NADP+ <=> Oxalosuccinate + NADPH + H+ (R01899, EC 1.1.1.42). Catalysed by isocitrate dehydrogenase: JI749_09915. Then: Oxalosuccinate <=> 2-Oxoglutarate + CO2 (R00268, EC 1.1.1.42). Catalysed by isocitrate dehydrogenase: JI749_09915. Alternatively: Isocitrate + NADP+ <=> 2-Oxoglutarate + CO2 + NADPH + H+ (R00267, EC 1.1.1.42). Catalysed by isocitrate dehydrogenase: JI749_09915.

Proline biosynthesis, glutamate => proline (module M00015, complete in this genome)
(1) L-Glutamate => L-Glutamyl 5-phosphate. ATP + L-Glutamate <=> ADP + L-Glutamyl 5-phosphate (R00239, EC 2.7.2.11). Catalysed by glutamate 5-kinase: JI749_03590.
(2) L-Glutamyl 5-phosphate => L-Glutamate 5-semialdehyde. L-Glutamate 5-semialdehyde + Orthophosphate + NADP+ <=> L-Glutamyl 5-phosphate + NADPH + H+ (R03313, EC 1.2.1.41). Catalysed by glutamate-5-semialdehyde dehydrogenase: JI749_03585.
(3) L-Glutamate 5-semialdehyde => (S)-1-Pyrroline-5-carboxylate. L-Glutamate 5-semialdehyde <=> (S)-1-Pyrroline-5-carboxylate + H2O (R03314). Non-enzymatic.
(4) (S)-1-Pyrroline-5-carboxylate => L-Proline. L-Proline + NADP+ <=> (S)-1-Pyrroline-5-carboxylate + NADPH + H+ (R01251, EC 1.5.1.2). Catalysed by pyrroline-5-carboxylate reductase: JI749_07725.

Arginine biosynthesis, ornithine => arginine (module M00844, complete in this genome)
(1) Carbamoyl phosphate + L-Ornithine => L-Citrulline. Carbamoyl phosphate + L-Ornithine <=> Orthophosphate + L-Citrulline (R01398, EC 2.1.3.3). Catalysed by ornithine carbamoyltransferase: argF (JI749_17105).
(2) L-Citrulline + L-Aspartate => N-(L-Arginino)succinate. ATP + L-Citrulline + L-Aspartate <=> AMP + Diphosphate + N-(L-Arginino)succinate (R01954, EC 6.3.4.5). Catalysed by argininosuccinate synthase: JI749_03115.
(3) N-(L-Arginino)succinate => L-Arginine + Fumarate. N-(L-Arginino)succinate <=> Fumarate + L-Arginine (R01086, EC 4.3.2.1). Catalysed by argininosuccinate lyase: argH (JI749_04365).

Cysteine biosynthesis, serine => cysteine (module M00021, complete in this genome)
(1) L-Serine => O-Acetyl-L-serine. L-Serine + Acetyl-CoA <=> O-Acetyl-L-serine + CoA (R00586, EC 2.3.1.30). Catalysed by serine O-acetyltransferase: cysE (JI749_10360).
(2) O-Acetyl-L-serine + Hydrogen sulfide => L-Cysteine. O-Acetyl-L-serine + Hydrogen sulfide <=> L-Cysteine + Acetate (R00897, EC 2.5.1.47). Catalysed by cysteine synthase: JI749_03815, JI749_12970.

Methionine biosynthesis, aspartate => homoserine => methionine (module M00017, partly present)
(1) L-Aspartate => 4-Phospho-L-aspartate. Reaction R00480 (JI749_04810), as in step 1 of module M00016.
(2) 4-Phospho-L-aspartate => L-Aspartate 4-semialdehyde. Reaction R02291 (JI749_03400), as in step 2 of module M00016.
(3) L-Aspartate 4-semialdehyde => L-Homoserine. L-Homoserine + NAD+ <=> L-Aspartate 4-semialdehyde + NADH + H+ (R01773, EC 1.1.1.3). Catalysed by homoserine dehydrogenase: JI749_13185. Alternatively: L-Homoserine + NADP+ <=> L-Aspartate 4-semialdehyde + NADPH + H+ (R01775, EC 1.1.1.3). Catalysed by homoserine dehydrogenase: JI749_13185.
(4) L-Homoserine => O-Succinyl-L-homoserine. Succinyl-CoA + L-Homoserine <=> CoA + O-Succinyl-L-homoserine (R01777, EC 2.3.1.46). Catalysed by homoserine O-succinyltransferase/O-acetyltransferase: JI749_09625.
(5) O-Succinyl-L-homoserine => L-Cystathionine. Reaction R03260. No gene is listed for this step.
(6) From the product of step 3: L-Homoserine => O-Phospho-L-homoserine. Reaction R01771. No gene is listed for this step.
(7) O-Phospho-L-homoserine => L-Cystathionine. Reaction R13363. No gene is listed for this step.
(8) L-Cystathionine => L-Homocysteine. L-Cystathionine + H2O <=> L-Homocysteine + Ammonia + Pyruvate (R01286, EC 4.4.1.13). Catalysed by cysteine-S-conjugate beta-lyase: metC (JI749_13015).
(9) L-Homocysteine => L-Methionine. 5-Methyltetrahydrofolate + L-Homocysteine <=> Tetrahydrofolate + L-Methionine (R00946, EC 2.1.1.13). Catalysed by 5-methyltetrahydrofolate--homocysteine methyltransferase: metH (JI749_11355).

Isoleucine biosynthesis, pyruvate => 2-oxobutanoate (module M00535, partly present)
(1) Pyruvate => (R)-2-Methylmalate. Reaction R07399. No gene is listed for this step.
(2) (R)-2-Methylmalate => 2-Methylmaleate. (R)-2-Methylmalate <=> 2-Methylmaleate + H2O (R03896, EC 4.2.1.35). Catalysed by 3-isopropylmalate/(R)-2-methylmalate dehydratase large subunit: leuC (JI749_02985); 3-isopropylmalate/(R)-2-methylmalate dehydratase small subunit: leuD (JI749_03360).
(3) 2-Methylmaleate => D-erythro-3-Methylmalate. 2-Methylmaleate + H2O <=> D-erythro-3-Methylmalate (R03898, EC 4.2.1.35). Catalysed by 3-isopropylmalate/(R)-2-methylmalate dehydratase large subunit: leuC; 3-isopropylmalate/(R)-2-methylmalate dehydratase small subunit: leuD.
(4) D-erythro-3-Methylmalate => 2-Oxobutanoate. 2-Oxobutanoate + CO2 + NADH + H+ <=> D-erythro-3-Methylmalate + NAD+ (R00994, EC 1.1.1.85). Catalysed by 3-isopropylmalate dehydrogenase: leuB (JI749_03320).

Further reactions
- L-Threonine => 2-Oxobutanoate. L-Threonine <=> 2-Oxobutanoate + Ammonia (R00996, EC 4.3.1.19). Catalysed by threonine dehydratase: ilvA (JI749_00550).
- L-Methionine => S-Adenosyl-L-methionine. Orthophosphate + Diphosphate + S-Adenosyl-L-methionine <=> ATP + L-Methionine + H2O (R00177, EC 2.5.1.6). Catalysed by S-adenosylmethionine synthetase: JI749_02370.
- S-Adenosyl-L-homocysteine => S-Ribosyl-L-homocysteine. S-Adenosyl-L-homocysteine + H2O <=> S-Ribosyl-L-homocysteine + Adenine (R00194, EC 3.2.2.9). Catalysed by adenosylhomocysteine nucleosidase: JI749_12390.
- L-Arginine => L-Ornithine + Urea. L-Arginine + H2O <=> L-Ornithine + Urea (R00551, EC 3.5.3.1). Catalysed by arginase: rocF (JI749_12020).
- O-Phospho-L-homoserine => L-Threonine. O-Phospho-L-homoserine + H2O <=> L-Threonine + Orthophosphate (R01466, EC 4.2.3.1). Catalysed by threonine synthase: JI749_16025.
- D-Fructose 1,6-bisphosphate <=> D-Glyceraldehyde 3-phosphate. D-Fructose 1,6-bisphosphate <=> Glycerone phosphate + D-Glyceraldehyde 3-phosphate (R01068, EC 4.1.2.13). Catalysed by fructose-bisphosphate aldolase, class I: JI749_05985.
- Prephenate => Phenylpyruvate. Prephenate <=> Phenylpyruvate + H2O + CO2 (R01373, EC 4.2.1.51). Catalysed by prephenate dehydratase: JI749_17360.
- Phenylpyruvate => L-Phenylalanine. L-Phenylalanine + 2-Oxoglutarate <=> Phenylpyruvate + L-Glutamate (R00694, EC 2.6.1.1, 2.6.1.9). Catalysed by aspartate aminotransferase: JI749_08690; aspartate aminotransferase: JI749_16520; histidinol-phosphate aminotransferase: JI749_04280, JI749_09430.
- Prephenate => 3-(4-Hydroxyphenyl)pyruvate. Prephenate + NAD+ <=> 3-(4-Hydroxyphenyl)pyruvate + CO2 + NADH + H+ (R01728, EC 1.3.1.12). Catalysed by cyclohexadieny/prephenate dehydrogenase: JI749_04275.
- 3-(4-Hydroxyphenyl)pyruvate => L-Tyrosine. L-Tyrosine + 2-Oxoglutarate <=> 3-(4-Hydroxyphenyl)pyruvate + L-Glutamate (R00734, EC 2.6.1.1, 2.6.1.9). Catalysed by aspartate aminotransferase: JI749_08690; aspartate aminotransferase: JI749_16520; histidinol-phosphate aminotransferase: JI749_04280, JI749_09430.
- L-Arogenate => L-Tyrosine. L-Arogenate + NAD+ <=> L-Tyrosine + CO2 + NADH + H+ (R00732, EC 1.3.1.43). Catalysed by cyclohexadieny/prephenate dehydrogenase: JI749_04275.
- L-Arogenate => L-Phenylalanine. L-Arogenate <=> L-Phenylalanine + H2O + CO2 (R00691, EC 4.2.1.51). Catalysed by prephenate dehydratase: JI749_17360.
- D-Ribose 5-phosphate => 5-Phospho-alpha-D-ribose 1-diphosphate. ATP + D-Ribose 5-phosphate <=> AMP + 5-Phospho-alpha-D-ribose 1-diphosphate (R01049, EC 2.7.6.1). Catalysed by ribose-phosphate pyrophosphokinase: JI749_07690.
- Pyruvate => Oxaloacetate. ATP + Pyruvate + HCO3- <=> ADP + Orthophosphate + Oxaloacetate (R00344, EC 6.4.1.1). Catalysed by pyruvate carboxylase: pyc (JI749_04205).
- 3-Methyl-2-oxobutanoic acid => alpha-Isopropylmalate. alpha-Isopropylmalate + CoA <=> Acetyl-CoA + 3-Methyl-2-oxobutanoic acid + H2O (R01213, EC 2.3.3.13). Catalysed by 2-isopropylmalate synthase: JI749_09415, JI749_14520.
- alpha-Isopropylmalate => (2R,3S)-3-Isopropylmalate. (2R,3S)-3-Isopropylmalate <=> alpha-Isopropylmalate (R10170, EC 4.2.1.33). Catalysed by 3-isopropylmalate/(R)-2-methylmalate dehydratase large subunit: leuC; 3-isopropylmalate/(R)-2-methylmalate dehydratase small subunit: leuD.
- (2R,3S)-3-Isopropylmalate => 4-Methyl-2-oxopentanoate. (2R,3S)-3-Isopropylmalate + NAD+ <=> 4-Methyl-2-oxopentanoate + CO2 + NADH + H+ (R10052, EC 1.1.1.85). Catalysed by 3-isopropylmalate dehydrogenase: leuB.
- L-Aspartate <=> Oxaloacetate. L-Aspartate + 2-Oxoglutarate <=> Oxaloacetate + L-Glutamate (R00355, EC 2.6.1.1). Catalysed by aspartate aminotransferase: JI749_08690; aspartate aminotransferase: JI749_16520.
- L-Glutamate => L-Glutamine. ATP + L-Glutamate + Ammonia <=> ADP + Orthophosphate + L-Glutamine (R00253, EC 6.3.1.2). Catalysed by glutamine synthetase: glnA (JI749_12080), JI749_17150.
- L-Glutamine => L-Glutamate. 2 L-Glutamate + NADP+ <=> L-Glutamine + 2-Oxoglutarate + NADPH + H+ (R00114, EC 1.4.1.13). Catalysed by glutamate synthase (NADPH) large chain: gltB (JI749_05210); glutamate synthase (NADPH) small chain: JI749_05190.
- L-Threonine <=> Glycine. L-Threonine <=> Glycine + Acetaldehyde (R00751, EC 4.1.2.48). Catalysed by threonine aldolase: ltaE (JI749_07745).
- Glycine <=> L-Serine. 5,10-Methylenetetrahydrofolate + Glycine + H2O <=> Tetrahydrofolate + L-Serine (R00945, EC 2.1.2.1). Catalysed by glycine hydroxymethyltransferase: JI749_09265, JI749_13565.
- L-Serine => Pyruvate. L-Serine <=> Pyruvate + Ammonia (R00220, EC 4.3.1.17, 4.3.1.19). Catalysed by L-serine dehydratase: JI749_04955, JI749_09260; threonine dehydratase: ilvA.
- (S)-1-Pyrroline-5-carboxylate => L-Proline. L-Proline + NAD+ <=> (S)-1-Pyrroline-5-carboxylate + NADH + H+ (R01248, EC 1.5.1.2). Catalysed by pyrroline-5-carboxylate reductase: JI749_07725.
- O-Phospho-L-serine => L-Cysteine. O-Phospho-L-serine + Hydrogen sulfide <=> L-Cysteine + Orthophosphate (R07274, EC 2.5.1.47). Catalysed by cysteine synthase: JI749_03815, JI749_12970.
- L-Histidinol => L-Histidine. L-Histidinol + 2 NAD+ + H2O <=> L-Histidine + 2 NADH + 2 H+ (R01158, EC 1.1.1.23). Catalysed by histidinol dehydrogenase: hisD.
- L-Leucine <=> 4-Methyl-2-oxopentanoate. L-Leucine + 2-Oxoglutarate <=> 4-Methyl-2-oxopentanoate + L-Glutamate (R01090, EC 2.6.1.42). Catalysed by branched-chain amino acid aminotransferase: JI749_07815, JI749_08370.

Modules complete in this genome
- Valine/isoleucine biosynthesis, pyruvate => valine / 2-oxobutanoate => isoleucine (M00019)
- Serine biosynthesis, glycerate-3P => serine (M00020)
- Cysteine biosynthesis, serine => cysteine (M00021)
- Shikimate pathway, phosphoenolpyruvate + erythrose-4P => chorismate (M00022)
- Tryptophan biosynthesis, chorismate => tryptophan (M00023)
- Histidine biosynthesis, PRPP => histidine (M00026)
- Ornithine biosynthesis, glutamate => ornithine (M00028)
- Citrate cycle, first carbon oxidation, oxaloacetate => 2-oxoglutarate (M00010)
- Glycolysis, core module involving three-carbon compounds (M00002)
- PRPP biosynthesis, ribose-5P => PRPP (M00005)
- Pentose phosphate pathway, non-oxidative phase, fructose-6P => ribose-5P (M00007)
- Proline biosynthesis, glutamate => proline (M00015)
- Lysine biosynthesis, succinyl-DAP pathway, aspartate => lysine (M00016)
- Isoleucine biosynthesis, threonine => 2-oxobutanoate => isoleucine (M00570)
- Leucine biosynthesis, 2-oxoisovalerate => 2-oxoisocaproate (M00432)
- Arginine biosynthesis, ornithine => arginine (M00844)
